One subsystem of AGORA2 Escherichia coli PA32, a genome-scale metabolic model of Escherichia coli PA32, version 2.01: 184 reactions and 4 genes.

reaction | equation | compartment | EC | gene rule | PMID
1-hydroxy S-ibuprofen beta-glucuronidase | 1-hydroxy S-ibuprofen-glucuronide + H2O -> 1-hydroxy S-ibuprofen + D-glucuronate + H+ | cytosol | - | 1005503.3.2208_56.peg or 1005503.3.2209_56.peg | -
1-OH-midazolam-glucuronide beta-glucuronidase | 1-OH-midazolam-glucuronide + H2O -> 1-OH-midazolam + D-glucuronate | cytosol | - | 1005503.3.2208_56.peg or 1005503.3.2209_56.peg | -
2-hydroxy-atorvastatin-acyl-glucuronide beta-glucuronidase | 2-hydroxy-atorvastatin-acyl-glucuronide + H2O -> 2-hydroxy-atorvastatin-acid / ortho-hydroxy-atorvastatin acid + D-glucuronate + H+ | cytosol | - | 1005503.3.2208_56.peg or 1005503.3.2209_56.peg | -
2-hydroxy-atorvastatin-lactone-glucuronide beta-glucuronidase | 2-hydroxy-atorvastatin-lactone-glucuronide + H2O -> 2-hydroxy-atorvastatin-lactone / ortho-hydroxy-atorvastatin lactone + D-glucuronate | cytosol | - | 1005503.3.2208_56.peg or 1005503.3.2209_56.peg | -
2-hydroxy-S-ibuprofen beta-glucuronidase | 2-hydroxy S-ibuprofen-glucuronide + H2O -> 2-hydroxy-S-ibuprofen + D-glucuronate + H+ | cytosol | - | 1005503.3.2208_56.peg or 1005503.3.2209_56.peg | -
2-Hydroxy Carbamazepine Glucuronide beta-glucuronidase | 2-Hydroxy Carbamazepine Glucuronide + H2O -> 2-Hydroxycarbamazepine + D-glucuronate | cytosol | - | 1005503.3.2208_56.peg or 1005503.3.2209_56.peg | -
2-Hydroxymetronidazole Glucuronide beta-glucuronidase | 2-Hydroxymetronidazole Glucuronide + H2O -> 2-Hydroxymetronidazole + D-glucuronate | cytosol | - | 1005503.3.2208_56.peg or 1005503.3.2209_56.peg | -
3-hydroxy S-ibuprofen beta-glucuronidase | 3-hydroxy S-ibuprofen-glucuronide + H2O -> 3-hydroxy S-ibuprofen + D-glucuronate + H+ | cytosol | - | 1005503.3.2208_56.peg or 1005503.3.2209_56.peg | -
3-Hydroxy Carbamazepine Glucuronide beta-glucuronidase | 3-Hydroxy Carbamazepine Glucuronide + H2O -> 3-Hydroxycarbamazepine + D-glucuronate | cytosol | - | 1005503.3.2208_56.peg or 1005503.3.2209_56.peg | -
3-Hydroxydesloratadine Glucuronide beta-glucuronidase | 3-Hydroxydesloratadine Glucuronide + H2O -> 3-Hydroxydesloratadine + D-glucuronate | cytosol | - | 1005503.3.2208_56.peg or 1005503.3.2209_56.peg | -
3-Hydroxy N-Desethylamiodarone Glucuronide (3-Hydroxy_MDEA_Glc) (M15) beta-glucuronidase | 3-Hydroxy N-Desethylamiodarone Glucuronide (3-Hydroxy_MDEA_Glc) (M15) + H2O -> 3-Hydroxy N-Desethylamiodarone (3-Hydroxy_MDEA) (M8) + D-glucuronate | cytosol | - | 1005503.3.2208_56.peg or 1005503.3.2209_56.peg | -
3-Hydroxymorphinan O-Glucuronide beta-glucuronidase | 3-Hydroxymorphinan O-Glucuronide + H2O -> 3-Hydroxymorphinan + D-glucuronate | cytosol | - | 1005503.3.2208_56.peg or 1005503.3.2209_56.peg | -
4-Dehydroxytempol 1-O-Glucuronide beta-glucuronidase | 4-Dehydroxytempol 1-O-Glucuronide + H2O -> 4-Dehydroxytempol + D-glucuronate + H+ | cytosol | - | 1005503.3.2208_56.peg or 1005503.3.2209_56.peg | -
4-OH-midazolam-glucuronide beta-glucuronidase | 4-OH-midazolam-glucuronide + H2O -> 4-OH-midazolam + D-glucuronate | cytosol | - | 1005503.3.2208_56.peg or 1005503.3.2209_56.peg | -
4-Hydroxydiclofenac Glucuronide beta-glucuronidase | 4-Hydroxydiclofenac Glucuronide + H2O -> 4-Hydroxydiclofenac + D-glucuronate + H+ | cytosol | - | 1005503.3.2208_56.peg or 1005503.3.2209_56.peg | -
4-Hydroxybenzyl Ketoprofen Glucuronide beta-glucuronidase | 4-Hydroxybenzyl Ketoprofen Glucuronide + H2O -> 4-Hydroxybenzyl Ketoprofen + D-glucuronate + H+ | cytosol | - | 1005503.3.2208_56.peg or 1005503.3.2209_56.peg | -
4-Hydroxy Levamisole Glucuronide beta-glucuronidase | 4-Hydroxy Levamisole Glucuronide + H2O -> 4-Hydroxy Levamisole (M1) + D-glucuronate | cytosol | - | 1005503.3.2208_56.peg or 1005503.3.2209_56.peg | -
4-Hydroxymethamphetamine Glucuronide beta-glucuronidase | 4-Hydroxymethamphetamine Glucuronide + H2O -> 4-Hydroxymethamphetamine + D-glucuronate + H+ | cytosol | - | 1005503.3.2208_56.peg or 1005503.3.2209_56.peg | -
4-Hydroxypropranolol Glucuronide beta-glucuronidase | 4-Hydroxypropranolol Glucuronide + H2O -> 4-Hydroxypropanolol + D-glucuronate | cytosol | - | 1005503.3.2208_56.peg or 1005503.3.2209_56.peg | -
4-Hydroxy Triazolam Glucuronide beta-glucuronidase | 4-Hydroxy Triazolam Glucuronide + H2O -> 4-Hydroxytriazolam + D-glucuronate | cytosol | - | 1005503.3.2208_56.peg or 1005503.3.2209_56.peg | -
4-Hydroxyvoriconazole Glucuronide beta-glucuronidase | 4-Hydroxyvoriconazole Glucuronide + H2O -> 4-Hydroxyvoriconazole + D-glucuronate + H+ | cytosol | - | 1005503.3.2208_56.peg or 1005503.3.2209_56.peg | -
5-hydroxy-fluvastatin-glucuronide beta-glucuronidase | 5-hydroxy-fluvastatin-glucuronide + H2O -> 5-hydroxy-fluvastatin + D-glucuronate | cytosol | - | 1005503.3.2208_56.peg or 1005503.3.2209_56.peg | -
5-Hydroxy-Sulfapyridine-O-Glucuronide beta-glucuronidase | 5-Hydroxy-Sulfapyridine-O-Glucuronide + H2O -> 5-Hydroxy-Sulfapyridine + D-glucuronate + H+ | cytosol | - | 1005503.3.2208_56.peg or 1005503.3.2209_56.peg | -
6-beta-OH-gliclazide-glucuronide beta-glucuronidase | 6-beta-OH-gliclazide-glucuronide + H2O -> 6-beta-OH-gliclazide + D-glucuronate | cytosol | - | 1005503.3.2208_56.peg or 1005503.3.2209_56.peg | -
6-hydroxy-fluvastatin-glucuronide beta-glucuronidase | 6-hydroxy-fluvastatin-glucuronide + H2O -> 6-hydroxy-fluvastatin + D-glucuronate | cytosol | - | 1005503.3.2208_56.peg or 1005503.3.2209_56.peg | -
7-beta-OH-gliclazide beta-glucuronidase | 7-beta-OH-gliclazide-glucuronide + H2O -> 7-beta-OH-gliclazide + D-glucuronate | cytosol | - | 1005503.3.2208_56.peg or 1005503.3.2209_56.peg | -
7-hydroxy-Efavirenz Glucuronide beta-glucuronidase | 7-hydroxy-Efavirenz Glucuronide + H2O -> 7-hydroxy-Efavirenz + D-glucuronate + H+ | cytosol | - | 1005503.3.2208_56.peg or 1005503.3.2209_56.peg | -
8 14-Dihydroxyefavirenz Glucuronide beta-glucuronidase | 8,14-Dihydroxyefavirenz Glucuronide + H2O -> 8,14-Dihydroxyefavirenz + D-glucuronate + H+ | cytosol | - | 1005503.3.2208_56.peg or 1005503.3.2209_56.peg | -
8-hydroxy-Efavirenz Glucuronide beta-glucuronidase | 8-hydroxy-Efavirenz Glucuronide + H2O -> 8-hydroxy-Efavirenz + D-glucuronate + H+ | cytosol | - | 1005503.3.2208_56.peg or 1005503.3.2209_56.peg | -
5-aminosalicylic acid acetylation | 5-Aminosalicylic Acid (Mesalamine) + Acetyl-CoA -> N-Acetyl-5-Aminosalicylic Acid + CoA | cytosol | - | 1005503.3.2009_48.peg | -
Acetaminophen glucuronide beta-glucuronidase | Acetaminophen glucuronide + H2O -> acetaminophen/ paracetamol + D-glucuronate | cytosol | - | 1005503.3.2208_56.peg or 1005503.3.2209_56.peg | -
Acetaminophen Glucuronide beta-glucuronidase | Acetaminophen Glucuronide + H2O -> acetaminophen/ paracetamol + D-glucuronate | cytosol | - | 1005503.3.2208_56.peg or 1005503.3.2209_56.peg | -
Acetyl 4-Aminobenzoylglycine Glucuronide beta-glucuronidase | Acetyl 4-Aminobenzoylglycine Glucuronide + H2O -> Acetyl 4-Aminobenzoylglycine + D-glucuronate | cytosol | - | 1005503.3.2208_56.peg or 1005503.3.2209_56.peg | -
Glycerone Phosphate Phosphohydrolase (Fostamatinib), periplasmatic | O2 [periplasm] + R788 (Fostamatinib) [periplasm] -> CO2 [periplasm] + H+ [cytosol] + phosphate [cytosol] + R406 [periplasm] | several | - | - | -
4-Hydroxyalprazolam Glucuronide beta-glucuronidase | 4-Hydroxyalprazolam Glucuronide + H2O -> 4-Hydroxyalprazolam + D-glucuronate | cytosol | - | 1005503.3.2208_56.peg or 1005503.3.2209_56.peg | -
Alpha-Hydroxyalprazolam Glucuronide beta-glucuronidase | Alpha-Hydroxyalprazolam Glucuronide + H2O -> Alpha-Hydroxyalprazolam + D-glucuronate | cytosol | - | 1005503.3.2208_56.peg or 1005503.3.2209_56.peg | -
Desmethylalfentanil Glucuronide (AM14 Glucuronide) beta-glucuronidase | Desmethylalfentanil Glucuronide (AM14 Glucuronide) + H2O -> Desmethylalfentanil (AM14) + D-glucuronate + H+ | cytosol | - | 1005503.3.2208_56.peg or 1005503.3.2209_56.peg | -
AM1c-glucuronide (cyclosporine) beta-glucuronidase | AM1c-glucuronide (cyclosporine) + H2O -> AM1c (cyclosporine) + D-glucuronate | cytosol | - | 1005503.3.2208_56.peg or 1005503.3.2209_56.peg | -
N-(4-Hydroxyphenyl)Propanamide Glucuronide (AM5 Glucuronide) beta-glucuronidase | N-(4-Hydroxyphenyl)Propanamide Glucuronide (AM5 Glucuronide) + H2O -> N-(4-Hydroxyphenyl)Propanamide (AM5) + D-glucuronate + H+ | cytosol | - | 1005503.3.2208_56.peg or 1005503.3.2209_56.peg | -
Desmethylnoralfentanil Glucuronide (AM6 Glucuronide) beta-glucuronidase | Desmethylnoralfentanil Glucuronide (AM6 Glucuronide) + H2O -> Desmethylnoralfentanil (AM6) + D-glucuronate + H+ | cytosol | - | 1005503.3.2208_56.peg or 1005503.3.2209_56.peg | -
Carboxylamiodarone Glucuronide (M19) beta-glucuronidase | Carboxylamiodarone Glucuronide (M19) + H2O -> Carboxylamiodarone (M12) + D-glucuronate + H+ | cytosol | - | 1005503.3.2208_56.peg or 1005503.3.2209_56.peg | -
Amiodarone Glucuronide (M16) beta-glucuronidase | Amiodarone Glucuronide (M16) + H2O -> Amiodarone + D-glucuronate + H+ | cytosol | - | 1005503.3.2208_56.peg or 1005503.3.2209_56.peg | -
Amantadine M6 Glucuronide beta-glucuronidase | Amantadine M6 Glucuronide + H2O -> Oxidation Product Of M3 M6 + D-glucuronate | cytosol | - | 1005503.3.2208_56.peg or 1005503.3.2209_56.peg | -
4-Aminobenzoylglycine Glucuronide beta-glucuronidase | 4-Aminobenzoylglycine Glucuronide + H2O -> 4-Aminobenzoylglycine + D-glucuronate | cytosol | - | 1005503.3.2208_56.peg or 1005503.3.2209_56.peg | -
atorvastatin-acyl-glucuronide / G2 beta-glucuronidase | atorvastatin-acyl-glucuronide / G2 -> atorvastatin-lactone + D-glucuronate | cytosol | - | 1005503.3.2208_56.peg or 1005503.3.2209_56.peg | -
atorvastatin-ether-glucuronide -G1 beta-glucuronidase | atorvastatin-ether-glucuronide -G1 + 2 H2O -> atorvastatin-acid + 2 D-glucuronate | cytosol | - | 1005503.3.2208_56.peg or 1005503.3.2209_56.peg | -
atorvastatin-lactone-ether-glucuronide / G3 beta-glucuronidase | atorvastatin-lactone-ether-glucuronide / G3 + H2O -> atorvastatin-lactone + D-glucuronate | cytosol | - | 1005503.3.2208_56.peg or 1005503.3.2209_56.peg | -
Bis-(P-Hydroxy-Phenyl)-Pyridyl-2-Methane Glucuronide beta-glucuronidase | Bis-(P-Hydroxy-Phenyl)-Pyridyl-2-Methane Glucuronide + H2O -> (Bis-(P-Hydroxyphenyl)-Pyridyl-2-Methane + D-glucuronate + H+ | cytosol | - | 1005503.3.2208_56.peg or 1005503.3.2209_56.peg | -
BILR M10 beta-glucuronidase | BILR M10 + H2O -> BILR 355 + D-glucuronate + H+ | cytosol | - | 1005503.3.2208_56.peg or 1005503.3.2209_56.peg | -
BILR M12 beta-glucuronidase | BILR M12 + H2O -> BILR M7 + D-glucuronate + H+ | cytosol | - | 1005503.3.2208_56.peg or 1005503.3.2209_56.peg | -
BILR M15 beta-glucuronidase | BILR M15 + H2O -> BILR M14 + D-glucuronate + H+ | cytosol | - | 1005503.3.2208_56.peg or 1005503.3.2209_56.peg | -
BILR M16 beta-glucuronidase | BILR M16 + H2O -> BILR 355 + D-glucuronate + H+ | cytosol | - | 1005503.3.2208_56.peg or 1005503.3.2209_56.peg | -
Bosentan Glucuronide beta-glucuronidase | Bosentan Glucuronide + H2O -> Bosentan + D-glucuronate + H+ | cytosol | - | 1005503.3.2208_56.peg or 1005503.3.2209_56.peg | -
Benzoic Acid Glucuronide beta-glucuronidase | Benzoic Acid Glucuronide + H2O -> benzoate + D-glucuronate + H+ | cytosol | - | 1005503.3.2208_56.peg or 1005503.3.2209_56.peg | -
Chloramphenicol Microbiota nitroreduction, periplasmatic | Chloramphenicol [periplasm] + H+ [cytosol] + NADPH [cytosol] <-> H2O [cytosol] + NADP+ [cytosol] + Nitrosochloramphenicol [periplasm] | several | - | - | -
S-carboxy ibuprofen beta-glucuronidase | S-carboxy ibuprofen glucuronide + H2O -> S-carboxy ibuprofen + D-glucuronate + H+ | cytosol | - | 1005503.3.2208_56.peg or 1005503.3.2209_56.peg | -
Carbamazepine Glucuronide beta-glucuronidase | Carbamazepine Glucuronide + H2O -> Carbamazepine + D-glucuronate | cytosol | - | 1005503.3.2208_56.peg or 1005503.3.2209_56.peg | -
Cytochrome Cbb3 oxidase (Ubiquinol), periplasmatic | 4 H+ [cytosol] + 0.5 O2 [cytosol] + Ubiquinol-8 [cytosol] -> H2O [cytosol] + 4 H+ [periplasm] + Ubiquinone-8 [cytosol] | several | - | - | -
CD6168 Glucuronide beta-glucuronidase | CD6168 Glucuronide + H2O -> CD6168 + D-glucuronate + 2 H+ | cytosol | - | 1005503.3.2208_56.peg or 1005503.3.2209_56.peg | -
Chloramphenicol 3-Glucuronide beta-glucuronidase | Chloramphenicol 3-Glucuronide + H2O -> Chloramphenicol + D-glucuronate | cytosol | - | 1005503.3.2208_56.peg or 1005503.3.2209_56.peg | -
Carboxycelecoxib Glucuronide beta-glucuronidase | Carboxycelecoxib Glucuronide + H2O -> Carboxycelecoxib + D-glucuronate + H+ | cytosol | - | 1005503.3.2208_56.peg or 1005503.3.2209_56.peg | -
Celecoxib Glucuronide beta-glucuronidase | Celecoxib Glucuronide + H2O -> Celecoxib + D-glucuronate | cytosol | - | 1005503.3.2208_56.peg or 1005503.3.2209_56.peg | -
Clopidogrel Acyl-Beta-D-Glucuronide beta-glucuronidase | Clopidogrel Acyl-Beta-D-Glucuronide + H2O -> Clopidogrel Carboxylic Acid + D-glucuronate | cytosol | - | 1005503.3.2208_56.peg or 1005503.3.2209_56.peg | -
cerivastatin-M1-glucuronide beta-glucuronidase | cerivastatin-M1-glucuronide + H2O -> cerivastatin-M1 + D-glucuronate | cytosol | - | 1005503.3.2208_56.peg or 1005503.3.2209_56.peg | -
cerivastatin-M23-glucuronide beta-glucuronidase | cerivastatin-M23-glucuronide + H2O -> cerivastatin-M23 + D-glucuronate | cytosol | - | 1005503.3.2208_56.peg or 1005503.3.2209_56.peg | -
Clonazepam Microbiota nitroreduction, periplasmatic | Clonazepam [periplasm] + 3 H+ [cytosol] + 3 NADPH [cytosol] <-> 7-Aminoclonazepam [periplasm] + 2 H2O [cytosol] + 3 NADP+ [cytosol] | several | - | - | -
Deaminated Amiodarone Glucuronide (M14) beta-glucuronidase | Deaminated Amiodarone Glucuronide (M14) + H2O -> Deaminated Amiodarone (M5) + D-glucuronate | cytosol | - | 1005503.3.2208_56.peg or 1005503.3.2209_56.peg | -
Diclofenac Acyl Glucuronide beta-glucuronidase | Diclofenac Acyl Glucuronide + H2O -> Diclofenac + D-glucuronate + H+ | cytosol | - | 1005503.3.2208_56.peg or 1005503.3.2209_56.peg | -
Di-N-Desethylamiodarone Glucuronide Conjugate (DDEA_Glc) beta-glucuronidase | Di-N-Desethylamiodarone Glucuronide Conjugate (DDEA_Glc) + H2O -> Di-N-Desethylamiodarone (DDEA) + D-glucuronate | cytosol | - | 1005503.3.2208_56.peg or 1005503.3.2209_56.peg | -
Desmethylastemozole Glucuronide beta-glucuronidase | Desmethylastemozole Glucuronide + H2O -> Desmethylastemizole + D-glucuronate | cytosol | - | 1005503.3.2208_56.peg or 1005503.3.2209_56.peg | -
Digoxin 16-Glucuronide beta-glucuronidase | Digoxin 16-Glucuronide + H2O -> Digoxin + D-glucuronate + H+ | cytosol | - | 1005503.3.2208_56.peg or 1005503.3.2209_56.peg | -
Deleobuvir Glucuronide beta-glucuronidase | Deleobuvir Glucuronide + H2O -> Deleobuvir + D-glucuronate + 2 H+ | cytosol | - | 1005503.3.2208_56.peg or 1005503.3.2209_56.peg | -
Donepezil Metabolite M11 beta-glucuronidase | Donepezil Metabolite M11 + H2O -> 6-O-Desmethyldonepezil + D-glucuronate | cytosol | - | 1005503.3.2208_56.peg or 1005503.3.2209_56.peg | -
Donepezil Metabolite M12 beta-glucuronidase | Donepezil Metabolite M12 + H2O -> 5-O-Desmethyl Donepezil + D-glucuronate | cytosol | - | 1005503.3.2208_56.peg or 1005503.3.2209_56.peg | -
Donepezil Metabolite M13 beta-glucuronidase | Donepezil Metabolite M13 + H2O -> Donepezil Metabolite M9 + D-glucuronate | cytosol | - | 1005503.3.2208_56.peg or 1005503.3.2209_56.peg | -
Donepezil Metabolite M14 beta-glucuronidase | Donepezil Metabolite M14 + H2O -> Donepezil Metabolite M9 + D-glucuronate | cytosol | - | 1005503.3.2208_56.peg or 1005503.3.2209_56.peg | -
Etravarine Dihydroxylated Glucuronide beta-glucuronidase | Etravarine Dihydroxylated Glucuronide + H2O -> Etravarine Dihydroxylated (M4, M5, M6) + D-glucuronate + H+ | cytosol | - | 1005503.3.2208_56.peg or 1005503.3.2209_56.peg | -
Dihydroxyvoriconazole Glucuronide beta-glucuronidase | Dihydroxyvoriconazole Glucuronide + H2O -> Dihydroxyvoriconazole + D-glucuronate + H+ | cytosol | - | 1005503.3.2208_56.peg or 1005503.3.2209_56.peg | -
Dextrorphan O-Glucuronide beta-glucuronidase | Dextrorphan O-Glucuronide + H2O -> Dextrorphan + D-glucuronate + H+ | cytosol | - | 1005503.3.2208_56.peg or 1005503.3.2209_56.peg | -
Efavirenz Glucuronide beta-glucuronidase | Efavirenz Glucuronide + H2O -> Efavirenz + D-glucuronate + H+ | cytosol | - | 1005503.3.2208_56.peg or 1005503.3.2209_56.peg | -
Eltrombopag Glucuronide (M2) beta-glucuronidase | Eltrombopag Glucuronide (M2) + H2O -> Eltrombopag + D-glucuronate + H+ | cytosol | - | 1005503.3.2208_56.peg or 1005503.3.2209_56.peg | -
Eltrombopag M4 (Glucuronide Conjugate) beta-glucuronidase | Eltrombopag M4 (Glucuronide Conjugate) + H2O -> D-glucuronate + H+ + Sb_Y (Intermediate Of M4) | cytosol | - | 1005503.3.2208_56.peg or 1005503.3.2209_56.peg | -
Estradiol-17-glucuronide beta-glucuronidase | 17beta-estradiol 3-glucosiduronic acid + H2O -> Estradiol c + D-glucuronate + H+ | cytosol | - | 1005503.3.2208_56.peg or 1005503.3.2209_56.peg | -
Estriol-16-glucuronide beta-glucuronidase | 16-Glucuronide-estriol + H2O -> Estriol c + D-glucuronate + H+ | cytosol | - | 1005503.3.2208_56.peg or 1005503.3.2209_56.peg | -
Estrone-3-glucuronide beta-glucuronidase | estrone 3-glucosiduronic acid + H2O -> Estrone cytosol + D-glucuronate + H+ | cytosol | - | 1005503.3.2208_56.peg or 1005503.3.2209_56.peg | -
Ezetimibe Glucuronide beta-glucuronidase | Ezetimibe Glucuronide + H2O -> Ezetimibe + D-glucuronate | cytosol | - | 1005503.3.2208_56.peg or 1005503.3.2209_56.peg | -
Cytosine Deaminase (5-Fluorocytosine) | 5-Fluorocytosine + H2O + H+ -> 5-Fluorouracil + Ammonium | cytosol | - | 1005503.3.489.peg | -
Cytosine Deaminase (5-Fluorocytosine), periplasmatic | 5-Fluorocytosine + H2O + H+ -> 5-Fluorouracil + Ammonium | periplasm | - | - | -
fluvstatin-glucuronide beta-glucuronidase | fluvstatin-glucuronide + H2O -> fluvastatin + D-glucuronate | cytosol | - | 1005503.3.2208_56.peg or 1005503.3.2209_56.peg | -
des-isopropyl-dihydro-fluvastatin-tetranor-glucuronide beta-glucuronidase | des-isopropyl-dihydro-fluvastatin-tetranor-glucuronide + H2O -> des-isopropyl-dihydro-fluvastatin-tetranor + D-glucuronate | cytosol | - | 1005503.3.2208_56.peg or 1005503.3.2209_56.peg | -
Galantamine Glucuronide beta-glucuronidase | Galantamine Glucuronide + H2O -> D-glucuronate + Galantamine | cytosol | - | 1005503.3.2208_56.peg or 1005503.3.2209_56.peg | -
Gemfibrozil 1-O-Beta-Glucuronide beta-glucuronidase | Gemfibrozil 1-O-Beta-Glucuronide + H2O -> D-glucuronate + Gemfibrozil + H+ | cytosol | - | 1005503.3.2208_56.peg or 1005503.3.2209_56.peg | -
M3 Glucuronide beta-glucuronidase | M3 Glucuronide + H2O -> D-glucuronate + Gemfibrozil M3 (Benzoic Acid Metabolite) + H+ | cytosol | - | 1005503.3.2208_56.peg or 1005503.3.2209_56.peg | -
M2 Glucuronide beta-glucuronidase | M2 Glucuronide + H2O -> D-glucuronate + Gemfibrozil M2 (Benzyl Alcohol Metabolite) + H+ | cytosol | - | 1005503.3.2208_56.peg or 1005503.3.2209_56.peg | -
M1 Glucuronide beta-glucuronidase | M1 Glucuronide + H2O -> D-glucuronate + Gemfibrozil M1 (4-Ring Hydroxylated Metabolite) + H+ | cytosol | - | 1005503.3.2208_56.peg or 1005503.3.2209_56.peg | -
glucuronide-thiomethyl-acetaminophen conjugate beta-glucuronidase | glucuronide-thiomethyl-acetaminophen conjugate + H2O -> D-glucuronate + thiomethyl-conjugate-acetaminophen | cytosol | - | 1005503.3.2208_56.peg or 1005503.3.2209_56.peg | -
H+/K+ Gastric/Non-Gastric P-ATPase And ABC ATPase, periplasmatic | ATP [cytosol] + H2O [cytosol] + potassium [periplasm] -> ADP [cytosol] + H+ [periplasm] + potassium [cytosol] + phosphate [cytosol] | several | 3.6.3.10, 3.6.3.12 | - | -
Hesperetin 3 7-Diglucuronide beta-glucuronidase | H2O + Hesperetin 3,7-Diglucuronide -> D-glucuronate + Hesperetin 7-O-Glucuronide (Aglycone Of Hesperidin) | cytosol | - | 1005503.3.2208_56.peg or 1005503.3.2209_56.peg | -
Hesperetin 7-O-Glucuronide (Aglycone Of Hesperidin) beta-glucuronidase | H2O + Hesperetin 7-O-Glucuronide (Aglycone Of Hesperidin) -> D-glucuronate + Hesperetin | cytosol | - | 1005503.3.2208_56.peg or 1005503.3.2209_56.peg | -
Hesperetin 3 7-Diglucuronide beta-glucuronidase | H2O + Hesperetin 3,7-Diglucuronide -> D-glucuronate + Hesperetin 3-O-Glucuronide (Aglycone Of Hesperidin) | cytosol | - | 1005503.3.2208_56.peg or 1005503.3.2209_56.peg | -
Hesperetin 3-O-Glucuronide (Aglycone Of Hesperidin) beta-glucuronidase | H2O + Hesperetin 3-O-Glucuronide (Aglycone Of Hesperidin) -> D-glucuronate + Hesperetin | cytosol | - | 1005503.3.2208_56.peg or 1005503.3.2209_56.peg | -
Hesperetin 3-O-Glucuronide 7-Sulfate beta-glucuronidase | H2O + Hesperetin 3-O-Glucuronide 7-Sulfate -> D-glucuronate + H+ + Hesperetin 7-O-Sulfate | cytosol | - | 1005503.3.2208_56.peg or 1005503.3.2209_56.peg | -
Hesperetin 7-O-Glucuronide 3-Sulfate beta-glucuronidase | H2O + Hesperetin 7-O-Glucuronide 3-Sulfate -> D-glucuronate + H+ + Hesperetin 3-O-Sulfate | cytosol | - | 1005503.3.2208_56.peg or 1005503.3.2209_56.peg | -
ibuprofen acyl glucuronide beta-glucuronidase | H2O + ibuprofen acyl glucuronide -> D-glucuronate + H+ + ibuprofen-S | cytosol | - | 1005503.3.2208_56.peg or 1005503.3.2209_56.peg | -
Indomethacin Glucuronide beta-glucuronidase | H2O + Indomethacin Glucuronide -> D-glucuronate + H+ + Indomethacin | cytosol | - | 1005503.3.2208_56.peg or 1005503.3.2209_56.peg | -
Indanyl Glucuronide M1 beta-glucuronidase | H2O + Indanyl Glucuronide M1 -> D-glucuronate + H+ + Indinavir | cytosol | - | 1005503.3.2208_56.peg or 1005503.3.2209_56.peg | -
5-aminosalicylic acid acetylation | Acetyl-CoA + Isoniazid <-> N-Acetylisoniazid + CoA | cytosol | - | 1005503.3.2009_48.peg | -
Isosorbide 5-Mononitrate 2-Beta-D-Glucuronide beta-glucuronidase | H2O + Isosorbide 5-Mononitrate 2-Beta-D-Glucuronide -> D-glucuronate + Isosorbide 5-Mononitrate | cytosol | - | 1005503.3.2208_56.peg or 1005503.3.2209_56.peg | -
Ketoprofen Glucuronide beta-glucuronidase | H2O + Ketoprofen Glucuronide -> D-glucuronate + H+ + Ketoprofen (2-(3-Benzoylphenyl)Propionic Acid) | cytosol | - | 1005503.3.2208_56.peg or 1005503.3.2209_56.peg | -
Losartan-N1-glucuronide beta-glucuronidase | H2O + Losartan-N1-glucuronide -> D-glucuronate + H+ + Losartan | cytosol | - | 1005503.3.2208_56.peg or 1005503.3.2209_56.peg | -
Losartan-M4 (glucuronide derivative) beta-glucuronidase | H2O + Losartan-M4 (glucuronide derivative) -> D-glucuronate + H+ + Losartan-E3174/ losartan-M6 | cytosol | - | 1005503.3.2208_56.peg or 1005503.3.2209_56.peg | -
Losartan-N2-glucuronide / Losartan-M7 beta-glucuronidase | H2O + Losartan-N2-glucuronide / Losartan-M7 -> D-glucuronate + H+ + Losartan | cytosol | - | 1005503.3.2208_56.peg or 1005503.3.2209_56.peg | -
Midazolam-glucuronide beta-glucuronidase | H2O + Midazolam-Glucuronide -> D-glucuronate + H+ + Midazolam | cytosol | - | 1005503.3.2208_56.peg or 1005503.3.2209_56.peg | -
Midazolam Glucuronide beta-glucuronidase | H2O + Midazolam Glucuronide -> D-glucuronate + Midazolam | cytosol | - | 1005503.3.2208_56.peg or 1005503.3.2209_56.peg | -
Misonidazole Glucuronide beta-glucuronidase | H2O + Misonidazole Glucuronide -> D-glucuronate + Misonidazole | cytosol | - | 1005503.3.2208_56.peg or 1005503.3.2209_56.peg | -
Morphine 3-Glucuronide beta-glucuronidase | H2O + Morphine 3-Glucuronide -> D-glucuronate + H+ + Morphine | cytosol | - | 1005503.3.2208_56.peg or 1005503.3.2209_56.peg | -
Morphine 6-Glucuronide beta-glucuronidase | H2O + Morphine 6-Glucuronide -> D-glucuronate + H+ + Morphine | cytosol | - | 1005503.3.2208_56.peg or 1005503.3.2209_56.peg | -
Metronidazole Beta-D-Glucuronide beta-glucuronidase | H2O + Metronidazole Beta-D-Glucuronide -> D-glucuronate + Metronidazole | cytosol | - | 1005503.3.2208_56.peg or 1005503.3.2209_56.peg | -
Nisoldipine (M5) Glucuronide beta-glucuronidase | H2O + Nisoldipine (M5) Glucuronide -> D-glucuronate + H+ + Nisoldipine (M5) | cytosol | - | 1005503.3.2208_56.peg or 1005503.3.2209_56.peg | -
Norverapamil Glucuronide beta-glucuronidase | H2O + H+ + Norverapamil Glucuronide -> D-glucuronate + Norverapamil | cytosol | - | 1005503.3.2208_56.peg or 1005503.3.2209_56.peg | -
beta-glucuronidase reaction product export Norverapamil, periplasmatic | Norverapamil [cytosol] -> Norverapamil [periplasm] | several | - | - | -
Nitrazepam Microbiota nitroreduction, periplasmatic | 3 H+ [periplasm] + 3 NADPH [cytosol] + Nitrazepam, Benzalin, Neozepam [periplasm] <-> 7-Amino Nitrozepam [periplasm] + 2 H2O [periplasm] + 3 NADP+ [cytosol] | several | - | - | -
N-Hydroxylated Phenacetin Glucuronide beta-glucuronidase | N-Hydroxylated Phenacetin Glucuronide + H2O -> N-Hydroxylated Phenacetin + D-glucuronate | cytosol | - | 1005503.3.2208_56.peg or 1005503.3.2209_56.peg | -
O-Desmethylepigalantamine Glucuronide beta-glucuronidase | H2O + O-Desmethylepigalantamine Glucuronide -> D-glucuronate + O-Desmethylepigalantamine | cytosol | - | 1005503.3.2208_56.peg or 1005503.3.2209_56.peg | -
O-Desmethylgalantamine Glucuronide beta-glucuronidase | H2O + O-Desmethylgalantamine Glucuronide -> D-glucuronate + O-Desmethylgalantamine | cytosol | - | 1005503.3.2208_56.peg or 1005503.3.2209_56.peg | -
Etravarine Monohydroxylated Glucuronide (M7) beta-glucuronidase | H2O + Etravarine Monohydroxylated Glucuronide (M7) -> D-glucuronate + H+ + Etravarine Monohydroxylated (M1, M2, M3) | cytosol | - | 1005503.3.2208_56.peg or 1005503.3.2209_56.peg | -
Phenobarbital O-Glucuronide beta-glucuronidase | H2O + Phenobarbital O-Glucuronide -> D-glucuronate + P-Hydroxyphenobarbital | cytosol | - | 1005503.3.2208_56.peg or 1005503.3.2209_56.peg | -
3-(3-Hydroxyphenyl)Propionate Glucuronide beta-glucuronidase | H2O + 3-(3-Hydroxyphenyl)Propionate Glucuronide -> D-glucuronate + p-hydroxyphenylpropionic acid | cytosol | - | 1005503.3.2208_56.peg or 1005503.3.2209_56.peg | -
Phenacetin Glucuronide beta-glucuronidase | H2O + Phenacetin Glucuronide -> N-Hydroxylated Phenacetin + D-glucuronate | cytosol | - | 1005503.3.2208_56.peg or 1005503.3.2209_56.peg | -
Probenecid Acyl Beta-D-Glucuronide beta-glucuronidase | H2O + Probenecid Acyl Beta-D-Glucuronide -> D-glucuronate + H+ + Probenecid | cytosol | - | 1005503.3.2208_56.peg or 1005503.3.2209_56.peg | -
Prontosil Glucuronide beta-glucuronidase | H2O + Prontosil Glucuronide -> D-glucuronate + Prontosil | cytosol | - | 1005503.3.2208_56.peg or 1005503.3.2209_56.peg | -
Propranolol Glucuronide beta-glucuronidase | H2O + Propranolol Glucuronide -> D-glucuronate + Propranolol | cytosol | - | 1005503.3.2208_56.peg or 1005503.3.2209_56.peg | -
Paroxetine Mii Glucuronide beta-glucuronidase | H2O + Paroxetine Mii Glucuronide -> D-glucuronate + H+ + Paroxetine Mii | cytosol | - | 1005503.3.2208_56.peg or 1005503.3.2209_56.peg | -
Paroxetine Mi Glucuronide beta-glucuronidase | H2O + Paroxetine Mi Glucuronide -> D-glucuronate + H+ + Paroxetine Mi | cytosol | - | 1005503.3.2208_56.peg or 1005503.3.2209_56.peg | -
pitavastatin-glucuronide beta-glucuronidase | 2 H2O + pitavastatin-glucuronide -> 2 D-glucuronate + 2 H+ + pitavastatin | cytosol | - | 1005503.3.2208_56.peg or 1005503.3.2209_56.peg | -
pravastatin glucuronide beta-glucuronidase | H2O + pravastatin glucuronide -> D-glucuronate + pravastatin | cytosol | - | 1005503.3.2208_56.peg or 1005503.3.2209_56.peg | -
Lactam N-Glucuronide Of R406 beta-glucuronidase | H2O + Lactam N-Glucuronide Of R406 -> D-glucuronate + H+ + R406 | cytosol | - | 1005503.3.2208_56.peg or 1005503.3.2209_56.peg | -
Glucuronide R529 beta-glucuronidase | H2O + Glucuronide R529 -> D-glucuronate + H+ + R529 | cytosol | - | 1005503.3.2208_56.peg or 1005503.3.2209_56.peg | -
Regorafenib-glucuronide beta-glucuronidase | H2O + regorafenib-N-ß-glucuronide -> D-glucuronate + H+ + Regorafenib | cytosol | - | 1005503.3.2208_56.peg or 1005503.3.2209_56.peg | -
Repaglinide Acyl-Beta-D-Glucuronide beta-glucuronidase | H2O + Repaglinide Acyl-Beta-D-Glucuronide -> D-glucuronate + H+ + Repaglinide | cytosol | - | 1005503.3.2208_56.peg or 1005503.3.2209_56.peg | -
SKF 104557 Carbamyl Glucuronide beta-glucuronidase | H2O + SKF 104557 Carbamyl Glucuronide -> CO2 + D-glucuronate + H+ + SKF 104557 (N-Despropyl Ropinirole) | cytosol | - | 1005503.3.2208_56.peg or 1005503.3.2209_56.peg | -
SKF 96990 Glucuronide beta-glucuronidase | H2O + SKF 96990 Glucuronide -> D-glucuronate + SKF 96990 | cytosol | - | 1005503.3.2208_56.peg or 1005503.3.2209_56.peg | -
SKF 89124 Glucuronide beta-glucuronidase | H2O + SKF 89124 Glucuronide -> D-glucuronate + Hydroxy Ropinirole | cytosol | - | 1005503.3.2208_56.peg or 1005503.3.2209_56.peg | -
rosuvastatin-glucuronide beta-glucuronidase | 2 H2O + rosuvastatin-glucuronide -> 2 D-glucuronate + 2 H+ + rosuvastatin | cytosol | - | 1005503.3.2208_56.peg or 1005503.3.2209_56.peg | -
R-6-Hydroxywarfarin Glucuronate beta-glucuronidase | R-6-Hydroxywarfarin Glucuronate + H2O -> R-6-Hydroxywarfarin + D-glucuronate + 2 H+ | cytosol | - | 1005503.3.2208_56.peg or 1005503.3.2209_56.peg | -
R-7-Hydroxy Warfarin Glucuronate beta-glucuronidase | R-7-Hydroxy Warfarin Glucuronate + H2O -> R-7-Hydroxywarfarin + D-glucuronate + 2 H+ | cytosol | - | 1005503.3.2208_56.peg or 1005503.3.2209_56.peg | -
R-8-Hydroxywarfarin Glucuronate beta-glucuronidase | R-8-Hydroxywarfarin Glucuronate + H2O -> R-8-Hydroxywarfarin + D-glucuronate + 2 H+ | cytosol | - | 1005503.3.2208_56.peg or 1005503.3.2209_56.peg | -
SCH 488128 beta-glucuronidase | H2O + SCH 488128 -> Ezetimibe + D-glucuronate | cytosol | - | 1005503.3.2208_56.peg or 1005503.3.2209_56.peg | -
SCH 57871 Glucuronide beta-glucuronidase | H2O + SCH 57871 Glucuronide -> D-glucuronate + SCH 57871 | cytosol | - | 1005503.3.2208_56.peg or 1005503.3.2209_56.peg | -
Selenate reductase (2-demethylmenaquinone), periplasmatic | 2-Demethylmenaquinol 8 [cytosol] + selenate [periplasm] -> 2-Demethylmenaquinone 8 [cytosol] + H2O [periplasm] + selenite [periplasm] | several | - | - | -
Selenate reductase (Menaquinol), periplasmatic | Menaquinol 8 [cytosol] + selenate [periplasm] -> H2O [periplasm] + Menaquinone 8 [cytosol] + selenite [periplasm] | several | - | - | -
Nw 1689 Acyl Glucuronide beta-glucuronidase | H2O + Nw 1689 Acyl Glucuronide -> D-glucuronate + H+ + Nw 1689 (N-Dealkylated Safinamide) | cytosol | - | 1005503.3.2208_56.peg or 1005503.3.2209_56.peg | -
Sulfathiazole Glucuronide beta-glucuronidase | H2O + Sulfathiazole Glucuronide -> D-glucuronate + Sulfathiazole | cytosol | - | 1005503.3.2208_56.peg or 1005503.3.2209_56.peg | -
simvastatin-acyl-glucuronide beta-glucuronidase | H2O + simvastatin-acyl-glucuronide -> D-glucuronate + H+ + simvastatin dihydroxy acid form | cytosol | - | 1005503.3.2208_56.peg or 1005503.3.2209_56.peg | -
2-Sulfamoylacetylphenol Glucuronide beta-glucuronidase | H2O + 2-Sulfamoylacetylphenol Glucuronide -> D-glucuronate + H+ + 2-Sulfamoylacetylphenol | cytosol | - | 1005503.3.2208_56.peg or 1005503.3.2209_56.peg | -
SN38 glucuronide beta-glucuronidase | H2O + SN38 glucuronide -> D-glucuronate + H+ + SN-38 | cytosol | - | 1005503.3.2208_56.peg or 1005503.3.2209_56.peg | -
Sulfinpyrazone Glucuronide beta-glucuronidase | H2O + Sulfinpyrazone Glucuronide -> D-glucuronate + Sulfinpyrazone | cytosol | - | 1005503.3.2208_56.peg or 1005503.3.2209_56.peg | -
Sulfinpyrazone Sulfone Glucuronide beta-glucuronidase | H2O + Sulfinpyrazone Sulfone Glucuronide -> D-glucuronate + Sulfinpyrazone Sulfone | cytosol | - | 1005503.3.2208_56.peg or 1005503.3.2209_56.peg | -
Sitagliptin M3 (Ether Glucuronide Conjugate Of A Hydroxylated Derivative) beta-glucuronidase | H2O + Sitagliptin M3 (Ether Glucuronide Conjugate Of A Hydroxylated Derivative) -> D-glucuronate + Sitagliptin | cytosol | - | 1005503.3.2208_56.peg or 1005503.3.2209_56.peg | -
Sitagliptin M4 (N-Carbomyl Glucuronide Conjugate) beta-glucuronidase | H2O + H+ + Sitagliptin M4 (N-Carbomyl Glucuronide Conjugate) -> CO2 + D-glucuronate + Sitagliptin | cytosol | - | 1005503.3.2208_56.peg or 1005503.3.2209_56.peg | -
S-4-Hydroxywarfarin Glucuronate beta-glucuronidase | S-4-Hydroxywarfarin Glucuronate + H2O -> S-4-Hydroxywarfarin + D-glucuronate + 2 H+ | cytosol | - | 1005503.3.2208_56.peg or 1005503.3.2209_56.peg | -
S-6-Hydroxywarfarin Glucuronate beta-glucuronidase | S-6-Hydroxywarfarin Glucuronate + H2O -> S-6-Hydroxywarfarin + D-glucuronate + 2 H+ | cytosol | - | 1005503.3.2208_56.peg or 1005503.3.2209_56.peg | -
N-(2-Methyl-3-Chlorophenyl)-Anthranilic Acid beta-glucuronidase | H2O + N-(2-Methyl-3-Chlorophenyl)-Anthranilic Acid -> D-glucuronate + H+ + Tolfenamic Acid | cytosol | - | 1005503.3.2208_56.peg or 1005503.3.2209_56.peg | -
Troglitazone Glucuronide beta-glucuronidase | H2O + Troglitazone Glucuronide -> D-glucuronate + Troglitazone | cytosol | - | 1005503.3.2208_56.peg or 1005503.3.2209_56.peg | -
NAD(P) transhydrogenase, periplasmatic | 2 H+ [periplasm] + NADH [cytosol] + NADP+ [cytosol] -> 2 H+ [cytosol] + NAD+ [cytosol] + NADPH [cytosol] | several | 1.6.1.1 | - | -
N-(2-Hydroxymethyl-3-Chlorophenyl)-Anthranilic Acid beta-glucuronidase | H2O + N-(2-Hydroxymethyl-3-Chlorophenyl)-Anthranilic Acid -> D-glucuronate + H+ + Tolfenamic Acid 2 | cytosol | - | 1005503.3.2208_56.peg or 1005503.3.2209_56.peg | -
N-(2-Hydroxymethyl-3-Chloro-4-Hydroxyphenyl)-Anthranilic Acid beta-glucuronidase | H2O + N-(2-Hydroxymethyl-3-Chloro-4-Hydroxyphenyl)-Anthranilic Acid -> D-glucuronate + H+ + Tolfenamic Acid 2A | cytosol | - | 1005503.3.2208_56.peg or 1005503.3.2209_56.peg | -
N-(2-Formyl-3-Chlorophenyl) Anthranilic Acid beta-glucuronidase | H2O + N-(2-Formyl-3-Chlorophenyl) Anthranilic Acid -> D-glucuronate + H+ + Tolfenamic Acid 3 | cytosol | - | 1005503.3.2208_56.peg or 1005503.3.2209_56.peg | -
Tolfenamic Acid M4A beta-glucuronidase | H2O + Tolfenamic Acid M4A -> D-glucuronate + H+ + Tolfenamic Acid 1A | cytosol | - | 1005503.3.2208_56.peg or 1005503.3.2209_56.peg | -
N-(2-Methyl-3- Chloro-4-Hydroxyphenyl)-Anthranilic Acid beta-glucuronidase | H2O + N-(2-Methyl-3- Chloro-4-Hydroxyphenyl)-Anthranilic Acid -> D-glucuronate + H+ + Tolfenamic Acid 1A | cytosol | - | 1005503.3.2208_56.peg or 1005503.3.2209_56.peg | -
Tolfenamic Acid M5A beta-glucuronidase | H2O + Tolfenamic Acid M5A -> D-glucuronate + Tolfenamic Acid 1B | cytosol | - | 1005503.3.2208_56.peg or 1005503.3.2209_56.peg | -
Tolfenamic Acid M5B beta-glucuronidase | H2O + Tolfenamic Acid M5B -> D-glucuronate + N-(2-Methyl-3-Chloro-5-Hydroxyphenyl)-Anthranilic Acid | cytosol | - | 1005503.3.2208_56.peg or 1005503.3.2209_56.peg | -
N-(2-Methyl-3-Chloro-5-Hydroxyphenyl)-Anthranilic Acid beta-glucuronidase | H2O + N-(2-Methyl-3-Chloro-5-Hydroxyphenyl)-Anthranilic Acid -> D-glucuronate + H+ + Tolfenamic Acid 1B | cytosol | - | 1005503.3.2208_56.peg or 1005503.3.2209_56.peg | -
N-(2-Carboxy-3-Chlorophenyl)-Anthranilic Acid beta-glucuronidase | H2O + N-(2-Carboxy-3-Chlorophenyl)-Anthranilic Acid -> D-glucuronate + H+ + Tolfenamic Acid 4 | cytosol | - | 1005503.3.2208_56.peg or 1005503.3.2209_56.peg | -
N-(2-Methyl-3-Chloro-4-Metoxyphenyl)-Anthranilic Acid beta-glucuronidase | H2O + N-(2-Methyl-3-Chloro-4-Metoxyphenyl)-Anthranilic Acid -> D-glucuronate + H+ + Tolfenamic Acid 1X | cytosol | - | 1005503.3.2208_56.peg or 1005503.3.2209_56.peg | -
Telmisartan Glucuronide beta-glucuronidase | H2O + Telmisartan Glucuronide -> D-glucuronate + H+ + Telmisartan | cytosol | - | 1005503.3.2208_56.peg or 1005503.3.2209_56.peg | -
Tolcapone N-Acetyl Amino Glucuronide beta-glucuronidase | H2O + Tolcapone N-Acetyl Amino Glucuronide -> D-glucuronate + Tolcapone N-Acetyl Amino Metabolite | cytosol | - | 1005503.3.2208_56.peg or 1005503.3.2209_56.peg | -
Tolcapone Amine Glucuronide beta-glucuronidase | H2O + Tolcapone Amine Glucuronide -> D-glucuronate + Tolcapone Amine Derivative | cytosol | - | 1005503.3.2208_56.peg or 1005503.3.2209_56.peg | -
Tolcapone 3-Beta-D-Glucuronide beta-glucuronidase | H2O + Tolcapone 3-Beta-D-Glucuronide -> D-glucuronate + Tolcapone | cytosol | - | 1005503.3.2208_56.peg or 1005503.3.2209_56.peg | -
Tempol 1-O-Glucuronide And 4-O-Glucoside beta-glucuronidase | H2O + Tempol 1-O-Glucuronide And 4-O-Glucoside -> D-glucuronate + H+ + Tempol 4-O-Glucoside | cytosol | - | 1005503.3.2208_56.peg or 1005503.3.2209_56.peg | -
Tempol 4-O-Glucuronide beta-glucuronidase | H2O + Tempol 4-O-Glucuronide -> D-glucuronate + H+ + Tempol Hydroxylamine | cytosol | - | 1005503.3.2208_56.peg or 1005503.3.2209_56.peg | -
thiomethyl-sulphoxide-acetaminophen-glucuronide beta-glucuronidase | H2O + thiomethyl-sulphoxide-acetaminophen-glucuronide -> D-glucuronate + thiomethyl-sulphoxide-conjugate-acetaminophen | cytosol | - | 1005503.3.2208_56.peg or 1005503.3.2209_56.peg | -
Eltrombopag M3 (Glucuronide Conjugate) beta-glucuronidase | 2 S-Adenosyl-L-homocysteine + Eltrombopag M3 (Glucuronide Conjugate) + 4 H+ + 2 NADH -> 2 S-Adenosyl-L-methionine + D-glucuronate + 2 NAD+ + Sb-611855 (Intermediate Of M3) | cytosol | - | 1005503.3.2208_56.peg or 1005503.3.2209_56.peg | -
glucuronide-conjugate of 3-methoxy-acetaminophen beta-glucuronidase | S-Adenosyl-L-methionine + glucuronide-conjugate of 3-methoxy-acetaminophen + H2O -> 3-methoxy-acetaminophen + S-Adenosyl-L-homocysteine + D-glucuronate + H+ | cytosol | - | 1005503.3.2208_56.peg or 1005503.3.2209_56.peg | -

Subsystem: Drug metabolism